Lactobacillus plantarum strain SRCM101060 (Tjmoutinho/Lactobacillus): Exchange and demand reactions
Organism: Lactiplantibacillus plantarum
99 reactions.

Boundary reactions, extracellular, both ways: H+; L-methionine R-oxide; Pb; Glycine; L-alanylglycine; ala-L-Thr-L; ala-L-glu-L; Salicin; Cd2+; GLUM; D-Fructose; Glycerol-3-phosphate; H2O; L-Glutamate; Na+; Cu2+; D-Mannitol; Cys-Gly; GLCN; NH3; Fe2+; Maltose; Glycerol; Gly-Met; Phosphate; L-Methionine; Choline sulfate; Zn2+; Choline; ala-L-asp-L; Sucrose; Dulcose; Gly-Phe; D-Serine; L-Serine; Xylose; Ferrichrome; D-Methionine; N-Acetyl-D-glucosamine; Butyro-betaine; Gly-Cys; Ursin; XAN; Gly-Gln; Allantoin; Riboflavin; Sorbitol; D-Alanine; L-Malate; 2-Oxoglutarate; Cytosine; Mg; D-Mannose; Thiamin; L-Lactate; L-Lysine; BET; Gly-Tyr; fe3; Mn2+; Co2+; ARSENOBETAINE; L-Methionine S-oxide; Hg2+; Ala-Leu; gly-asp-L; D-Glucose; TRHL; D-Ribose; HYXN; crotonobetaine; gly-pro-L; Gly-Leu; BIOT; O2; gly-glu-L; Ala-Gln; Uracil; L-Glutamine; met-L-ala-L; gly-asn-L; K+; Ala-His; CELB; CO2; Ca2+; Sulfate; Folate; Heme; Nicotinamide ribonucleotide; L-Isoleucine; Lanosterol; L-Valine; Cl-; Spermidine; Menaquinone 7; ocdca; PAN.

Boundary reactions, cytosol, both ways: Biomass.